Sulfur metabolism in Mycoplasmoides pneumoniae
Subsystem of 2104.464 (emmamglass/PATHGENN), a genome-scale metabolic model of Mycoplasmoides pneumoniae. It holds 3 reactions and 2 genes.
The model file names no subsystems; reactions are grouped by the subsystem or pathway that their identifiers have in BiGG, VMH, KEGG or MetaCyc, so a group may be only a fragment of its pathway.
Gene identifiers with a prefix, such as mpn:MPN549, appear to be sequence matches in KEGG and can belong to other species.

1. 3'-Phospho-5'-Adenylyl Sulfate 3'-Phosphohydrolase (rxn33222_c), EC 3.1.3.7
   H2O + 3-phosphoadenylylsulfate -> Phosphate + APS  (cytosol)
   Genes: mpn:MPN549 or mpn:MPN140

2. Amp,Sulfite:Acceptor Oxidoreductase (Adenosine-5'-Phosphosulfate-Forming) (rxn11934_c), EC 1.8.99.2
   FAD + AMP + H+ + Sulfite -> APS + FADH2  (cytosol)

3. Amp,Sulfite:Glutathione-Disulfide Oxidoreductase (Adenosine-5'-Phosphosulfate-Forming) (rxn03983_c), EC 1.8.4.9
   AMP + H+ + Sulfite + Oxidized glutathione -> 2 GSH + APS  (cytosol)